One subsystem of S3_Dataset (fcentler/microbialSim), a genome-scale metabolic model of an organism or community that the file does not name: 14 reactions and 12 genes.

reaction | equation | compartment | EC | gene rule | PMID
enolase | D-Glycerate 2-phosphate <-> H2O + Phosphoenolpyruvate | cytoplasm | 4.2.1.11 | Mhun_118 | -
phosphoenolpyruvate synthase | ATP + H2O + Pyruvate <-> AMP + 2 H+ + Phosphoenolpyruvate + Phosphate | cytoplasm | 2.7.9.2 | Mhun_261 | -
pyruvate kinase | ADP + H+ + Phosphoenolpyruvate <-> ATP + Pyruvate | cytoplasm | 2.7.1.40 | Mhun_465 | -
pyruvate decarboxylase | H+ + Pyruvate <-> Acetaldehyde + CO2 | cytoplasm | 4.1.1.1 | - | -
ADP-dependent glucokinase | ADP + D-Glucose <-> AMP + D-Glucose 6-phosphate + H+ | cytoplasm | 2.7.1.147 | - | -
glucose-6-phosphate isomerase | D-Glucose 6-phosphate <-> D-Fructose 6-phosphate | cytoplasm | 5.3.1.9 | Mhun_26 | -
fructose-bisphosphatase (f6p-forming) | D-Fructose 1,6-bisphosphate + H2O <-> D-Fructose 6-phosphate + Phosphate | cytoplasm | 3.1.3.11 | Mhun_126 | -
ADP-specific phosphofructokinase | ADP + D-Fructose 6-phosphate <-> AMP + D-Fructose 1,6-bisphosphate + H+ | cytoplasm | 2.7.1.146 | - | -
fructose-bisphosphate aldolase | D-Fructose 1,6-bisphosphate <-> Dihydroxyacetone phosphate + Glyceraldehyde 3-phosphate | cytoplasm | 4.1.2.13 | Mhun_136 | -
triose-phosphate isomerase | Glyceraldehyde 3-phosphate <-> Dihydroxyacetone phosphate | cytoplasm | 5.3.1.1 | Mhun_127 | -
glyceraldehyde-3-phosphate dehydrogenase | Glyceraldehyde 3-phosphate + NAD+ + Phosphate <-> 3-Phospho-D-glyceroyl phosphate + H+ + NADH | cytoplasm | 1.2.1.12, 1.2.1.59 | Mhun_2462 | -
acylphosphatase | 3-Phospho-D-glyceroyl phosphate + H2O -> 3-Phospho-D-glycerate + H+ + Phosphate | cytoplasm | 3.6.1.7 | Mhun_1211 | -
phosphoglycerate kinase | 3-Phospho-D-glycerate + ATP <-> 3-Phospho-D-glyceroyl phosphate + ADP | cytoplasm | 2.7.2.3 | Mhun_1194 | -
phosphoglycerate mutase | D-Glycerate 2-phosphate <-> 3-Phospho-D-glycerate | cytoplasm | 5.4.2.1 | Mhun_447 or Mhun_2324 | -

Genes: Mhun_1211, Mhun_118, Mhun_136, Mhun_126, Mhun_2462, Mhun_26, Mhun_1194, Mhun_447, Mhun_2324, Mhun_261, Mhun_465, Mhun_127

Subsystem: GlycolysisGluconeogenesis